# Valine, leucine and isoleucine degradation - Bibersteinia trehalosi USDA-ARS-USMARC-190
KEGG pathway btra00280
Organism: Bibersteinia trehalosi USDA-ARS-USMARC-190 (Prokaryotes > Bacteria > other Gammaproteobacteria > Bibersteinia)
Genes are placed on KEGG's reference pathway by orthology. The organism may not use every step.
Class: Metabolism > Amino acid metabolism

## Reactions
L-Leucine <=> 4-Methyl-2-oxopentanoate. L-Leucine + 2-Oxoglutarate <=> 4-Methyl-2-oxopentanoate + L-Glutamate (R01090, EC 2.6.1.42). Catalysed by branched-chain amino acid aminotransferase: F544_15770.
Enzyme N6-(dihydrolipoyl)lysine => Enzyme N6-(lipoyl)lysine. Enzyme N6-(dihydrolipoyl)lysine + NAD+ <=> Enzyme N6-(lipoyl)lysine + NADH + H+ (R07618, EC 1.8.1.4). Catalysed by dihydrolipoyl dehydrogenase: F544_11730.
2-Methylbut-2-enoyl-CoA => (2S,3S)-3-Hydroxy-2-methylbutanoyl-CoA. (2S,3S)-3-Hydroxy-2-methylbutanoyl-CoA <=> 2-Methylbut-2-enoyl-CoA + H2O (R04204, EC 4.2.1.17). Catalysed by 3-hydroxyacyl-CoA dehydrogenase / enoyl-CoA hydratase / 3-hydroxybutyryl-CoA epimerase: F544_9940.
(2S,3S)-3-Hydroxy-2-methylbutanoyl-CoA <=> 2-Methylacetoacetyl-CoA. (2S,3S)-3-Hydroxy-2-methylbutanoyl-CoA + NAD+ <=> 2-Methylacetoacetyl-CoA + NADH + H+ (R04203, EC 1.1.1.35). Catalysed by 3-hydroxyacyl-CoA dehydrogenase / enoyl-CoA hydratase / 3-hydroxybutyryl-CoA epimerase: F544_9940.
2-Methylacetoacetyl-CoA => Propanoyl-CoA + Acetyl-CoA. Propanoyl-CoA + Acetyl-CoA <=> CoA + 2-Methylacetoacetyl-CoA (R00927, EC 2.3.1.16). Catalysed by acetyl-CoA acyltransferase: F544_9930.
Acetyl-CoA <=> Acetoacetyl-CoA. 2 Acetyl-CoA <=> CoA + Acetoacetyl-CoA (R00238, EC 2.3.1.16, 2.3.1.9). Catalysed by acetyl-CoA C-acetyltransferase: F544_8950; acetyl-CoA acyltransferase: F544_9930.
2-Methylprop-2-enoyl-CoA => (S)-3-Hydroxyisobutyryl-CoA. 2-Methylprop-2-enoyl-CoA + H2O <=> (S)-3-Hydroxyisobutyryl-CoA (R04224, EC 4.2.1.17). Catalysed by 3-hydroxyacyl-CoA dehydrogenase / enoyl-CoA hydratase / 3-hydroxybutyryl-CoA epimerase: F544_9940.
3-Methylcrotonyl-CoA <=> 3-Hydroxyisovaleryl-CoA. 3-Hydroxyisovaleryl-CoA <=> 3-Methylcrotonyl-CoA + H2O (R04137, EC 4.2.1.17). Catalysed by 3-hydroxyacyl-CoA dehydrogenase / enoyl-CoA hydratase / 3-hydroxybutyryl-CoA epimerase: F544_9940.
L-Valine <=> 3-Methyl-2-oxobutanoic acid. L-Valine + 2-Oxoglutarate <=> 3-Methyl-2-oxobutanoic acid + L-Glutamate (R01214, EC 2.6.1.42). Catalysed by branched-chain amino acid aminotransferase: F544_15770.
2-Methyl-3-oxopropanoate => Propanoyl-CoA. 2-Methyl-3-oxopropanoate + CoA + NAD+ <=> Propanoyl-CoA + CO2 + NADH + H+ (R00922, EC 1.2.1.27). Catalysed by malonate-semialdehyde dehydrogenase (acetylating) / methylmalonate-semialdehyde dehydrogenase: F544_22920.
L-Isoleucine <=> (S)-3-Methyl-2-oxopentanoic acid. L-Isoleucine + 2-Oxoglutarate <=> (S)-3-Methyl-2-oxopentanoic acid + L-Glutamate (R02199, EC 2.6.1.42). Catalysed by branched-chain amino acid aminotransferase: F544_15770.
